Staphylococcus aureus subsp. aureus JH9 SEED model (ModelSEED/ProjectNotebooks): Valine degradation
Organism: Staphylococcus aureus subsp. aureus JH9
5 reactions and 5 genes.

- H2O + Methacrylyl-CoA ⇌ (S)-3-Hydroxyisobutyryl-CoA in the cytosol. (S)-3-Hydroxyisobutyryl-CoA hydro-lyase (EC 4.2.1.17), encoded by peg.1065.
- Dihydrolipoamide + Isobutyryl-CoA ⇌ CoA + S-(2-Methylpropionyl)-dihydrolipoamide in the cytosol. 2-methylpropanoyl-CoA:enzyme N6-(dihydrolipoyl)lysine (EC 2.3.1.168), encoded by peg.160.
- Lipoamide + 2-Methyl-1-hydroxypropyl-TPP ⇌ TPP + S-(2-Methylpropionyl)-dihydrolipoamide in the cytosol. rxn07431 (EC 1.2.4.4), encoded by peg.162 and peg.161.
- TPP + H+ + 3-Methyl-2-oxobutanoate → CO2 + 2-Methyl-1-hydroxypropyl-TPP in the cytosol. rxn07430 (EC 1.2.4.4), encoded by peg.162 and peg.161.
- NAD + 3-Hydroxyisobutyrate ⇌ NADH + H+ + 3-Oxo-2-methylpropanoate in the cytosol. 3-Hydroxy-2-methylpropanoate:NAD+ oxidoreductase (EC 1.1.1.31), encoded by (peg.1065) or (peg.1385).